One subsystem of 488.146 (emmamglass/PATHGENN), a genome-scale metabolic model of Neisseria mucosa: 3 reactions and 5 genes.
The model file names no subsystems; reactions are grouped by the subsystem or pathway that their identifiers have in BiGG, VMH, KEGG or MetaCyc, so a group may be only a fragment of its pathway.
Gene identifiers with a prefix, such as nsf:FAH66_02430, appear to be sequence matches in KEGG and can belong to other species.

reaction | equation | compartment | EC | gene rule | PMID
Acetate Kinase (Ec:2.7.2.1) | ATP + Acetate ⇌ Acetylphosphate + ADP | cytosol | 2.7.2.1, 2.7.2.15 | nsf:FAH66_02430 or nsf:FAH66_03990 or achr:C2U31_11105 | -
Acetyl-Coa:Phosphate Acetyltransferase | Phosphate + Acetyl-CoA ⇌ CoA + Acetylphosphate | cytosol | 2.3.1.8 | nsf:FAH66_01685 | -
(5-L-Glutamyl)-Peptide:Taurine 5-Glutamyltransferase | Taurine + (5-L-Glutamyl)-peptide ⇌ 5-Glutamyl-taurine + Peptide | cytosol | 2.3.2.2 | nfv:FAH67_09485 | -

Subsystem: Taurine and hypotaurine metabolism